One subsystem of Path2Models BMID000000142801, a genome-scale metabolic model of Klebsiella pneumoniae KCTC 2242: 1 reaction and 7 genes.
The model assigns no subsystems; reactions are grouped by the KEGG pathway of their KEGG reaction, so a group may be only a fragment of its pathway. Arrows are two-way because the pipeline did not curate directions.

1. sedoheptulose-7-phosphate:D-glyceraldehyde-3-phosphate glycolaldehydetransferase, EC 2.2.1.-, 2.2.1.1
   sedoheptulose 7-phosphate(2-) + 1-deoxy-1-imino-D-erythrose 4-phosphate ⇌ 3-amino-3-deoxy-D-fructose 6-phosphate + D-ribose 5-phosphate  (intracellular)
   Genes: KPN2242_05855 or KPN2242_05860 or KPN2242_06950 or KPN2242_06955 or KPN2242_08700 or KPN2242_17060 or KPN2242_19915
   KEGG R06590

Subsystem: Biosynthesis of ansamycins